One subsystem of Path2Models BMID000000142464, a genome-scale metabolic model of Legionella pneumophila subsp. pneumophila (strain Philadelphia 1 / ATCC 33152 / DSM 7513): 27 reactions and 21 genes.
The model assigns no subsystems; reactions are grouped by the KEGG pathway of their KEGG reaction, so a group may be only a fragment of its pathway. Arrows are two-way because the pipeline did not curate directions.

reaction | equation | compartment | EC | gene rule | PMID
5-phosphoribosylamine:diphosphate phospho-alpha-D-ribosyltransferase (glutamate-amidating) | H2O + L-glutamine zwitterion + 5-phosphoribosyl diphosphate ⇌ diphosphate(3-) + 5-phosphonato-D-ribosylaminium(1-) + L-glutamate | intracellular | 2.4.2.14 | LPE509_01520 | -
hydrogen-carbonate:L-glutamine amido-ligase (ADP-forming, carbamate-phosphorylating) | H2O + 2 ATP + L-glutamine zwitterion + bicarbonate ⇌ 2 H(+) + carbamoyl phosphate(2-) + 2 ADP + L-glutamate + phosphate | intracellular | 6.3.5.5 | LPE509_00409 or LPE509_01157 | -
carbamoyl-phosphate:L-aspartate carbamoyltransferase | H(+) + N-carbamoyl-L-aspartate(2-) + phosphate ⇌ carbamoyl phosphate(2-) + L-aspartate(1-) | intracellular | 2.1.3.2 | LPE509_02636 | -
IMP:L-aspartate ligase (GDP-forming) | H(+) + IMP(2-) + L-aspartate(1-) + GTP ⇌ 2 H(+) + GDP(2-) + N(6)-(1,2-dicarboxylatoethyl)-AMP(4-) + phosphate | intracellular | 6.3.4.4 | LPE509_02732 | -
N6-(1,2-dicarboxyethyl)AMP AMP-lyase (fumarate-forming) | AMP + fumarate(2-) ⇌ N(6)-(1,2-dicarboxylatoethyl)-AMP(4-) | intracellular | 4.3.2.2 | LPE509_02418 | -
L-aspartate:L-glutamine amido-ligase (AMP-forming) | H2O + ATP + L-glutamine zwitterion + L-aspartate(1-) ⇌ H(+) + diphosphate(3-) + AMP + L-asparagine zwitterion + L-glutamate | intracellular | 6.3.5.4 | LPE509_00060 or LPE509_00153 | -
L-Asparagine amidohydrolase | NH4(+) + L-aspartate(1-) ⇌ L-asparagine zwitterion + H2O | intracellular | 3.5.1.1, 3.5.1.38, 3.5.5.4 | LPE509_00153 or LPE509_00060 | -
L-aspartate:ammonia ligase (AMP-forming) | H(+) + diphosphate(3-) + AMP + L-asparagine zwitterion ⇌ NH4(+) + ATP + L-aspartate(1-) | intracellular | 6.3.1.1, 6.3.5.4 | LPE509_00060 or LPE509_00153 | -
L-Aspartic acid:oxygen oxidoreductase (deaminating) | H2O + dioxygen + L-aspartate(1-) ⇌ NH4(+) + hydrogen peroxide + oxaloacetate | intracellular | 1.4.3.15, 1.4.3.16, 1.4.3.2 | LPE509_02419 | -
L-Alanine:NAD+ oxidoreductase (deaminating) | H2O + L-alanine zwitterion + NAD(+) ⇌ H(+) + NADH(2-) + NH4(+) + pyruvate | intracellular | 1.4.1.1 | LPE509_02286 | -
Succinate-semialdehyde:NAD+ oxidoreductase | 2 H(+) + NADH(2-) + succinate(2-) ⇌ 4-oxobutanoate + H2O + NAD(+) | intracellular | 1.2.1.16, 1.2.1.24 | LPE509_01615 | -
L-glutamate:NAD+ oxidoreductase (deaminating) | H2O + NAD(+) + L-glutamate ⇌ H(+) + NADH(2-) + NH4(+) + 2-oxoglutarate | intracellular | 1.4.1.2, 1.4.1.3, 1.4.1.4 | LPE509_01617 or LPE509_02980 or LPE509_03168 | -
L-Aspartate:2-oxoglutarate aminotransferase | oxaloacetate + L-glutamate ⇌ 2-oxoglutarate + L-aspartate(1-) | intracellular | 2.6.1.1 | LPE509_03168 | -
L-glutamate:NAD+ oxidoreductase (transaminating) | H(+) + NADH(2-) + 2-oxoglutarate + L-glutamine zwitterion ⇌ NAD(+) + 2 L-glutamate | intracellular | 1.4.1.14 | LPE509_01617 or LPE509_02980 or LPE509_03168 or LPE509_00060 | -
L-Glutamate:ammonia ligase (ADP-forming) | H(+) + L-glutamine zwitterion + ADP + phosphate ⇌ NH4(+) + ATP + L-glutamate | intracellular | 6.3.1.2 | LPE509_00838 or LPE509_01839 or LPE509_02984 | -
L-Glutamine amidohydrolase | H2O + L-glutamine zwitterion ⇌ NH4(+) + L-glutamate | intracellular | 1.4.1.13, 1.4.7.1, 3.5.1.2, 3.5.1.38, 4.3.3.6, 6.3.5.4, 6.3.5.5 | LPE509_02984 or LPE509_00838 or LPE509_01839 | -
(S)-1-pyrroline-5-carboxylate:NAD+ oxidoreductase | 2 H2O + (S)-1-pyrroline-5-carboxylate + NAD(+) ⇌ H(+) + NADH(2-) + L-glutamate | intracellular | 1.5.1.-, 1.5.1.12 | LPE509_01498 | -
(S)-1-pyrroline-5-carboxylate:NADP+ oxidoreductase | 2 H2O + (S)-1-pyrroline-5-carboxylate + NADP(+) ⇌ H(+) + NADPH + L-glutamate | intracellular | 1.5.1.12 | LPE509_01498 | -
L-glutamine:D-fructose-6-phosphate isomerase (deaminating) | L-glutamine zwitterion + beta-D-fructofuranose 6-phosphate(2-) ⇌ 2-ammonio-2-deoxy-D-glucopyranose 6-phosphate(1-) + L-glutamate | intracellular | 2.6.1.16 | LPE509_00192 | -
L-Glutamate:NADP+ oxidoreductase (transaminating) | H(+) + 2-oxoglutarate + L-glutamine zwitterion + NADPH ⇌ NADP(+) + 2 L-glutamate | intracellular | 1.4.1.13 | LPE509_01617 or LPE509_02980 or LPE509_03168 or LPE509_00060 | -
L-Glutamate:NADP+ oxidoreductase (deaminating) | H2O + NADP(+) + L-glutamate ⇌ H(+) + NH4(+) + 2-oxoglutarate + NADPH | intracellular | 1.4.1.13, 1.4.1.2, 1.4.1.3, 1.4.1.4 | LPE509_01617 or LPE509_02980 or LPE509_03168 | -
L-Alanine:2-oxoglutarate aminotransferase | pyruvate + L-glutamate ⇌ 2-oxoglutarate + L-alanine zwitterion | intracellular | 2.6.1.2 | LPE509_02286 or LPE509_03168 | -
L-Alanine:glyoxylate aminotransferase | pyruvate + glycine ⇌ L-alanine zwitterion + glyoxylate | intracellular | 2.6.1.44 | LPE509_02286 | -
L-alanine:oxaloacetate aminotransferase | pyruvate + L-aspartate(1-) ⇌ L-alanine zwitterion + oxaloacetate | intracellular | 2.6.1.12 | LPE509_02286 | -
Succinate-semialdehyde:NADP+ oxidoreductase | 2 H(+) + succinate(2-) + NADPH ⇌ 4-oxobutanoate + H2O + NADP(+) | intracellular | 1.2.1.16, 1.2.1.79 | LPE509_01615 | -
L-Citrulline:L-aspartate ligase (AMP-forming) | H(+) + diphosphate(3-) + AMP + (N(omega)-L-arginino)succinate(1-) ⇌ L-citrulline zwitterion + ATP + L-aspartate(1-) | intracellular | 6.3.4.5 | LPE509_02723 | -
2-(Nomega-L-arginino)succinate arginine-lyase (fumarate-forming) | L-argininium(1+) + fumarate(2-) ⇌ (N(omega)-L-arginino)succinate(1-) | intracellular | 4.3.2.1 | LPE509_02722 | -

Subsystem: Alanine, aspartate and glutamate metabolism